Chorismate Biosynthesis (PW408862)

Organism: Bacteroides xylanisolvens SD CC 2a
Category: Metabolic
Propagated by homology from PW000816

Description:
Chorismate is an intermediate in tyrosine, phenylalanine and tryptophan synthesis and a precursor for folic acid, ubiquinone, enterochelin and menaquinone. Three enzymes catalyze the first step in chorismate biosynthesis. Synthesis may be reduced by feedback inhibition of tyrosine, phenylalanine and tryptophan to the enzymes. The biosynthesis of chorismate starts with D-Erythrose-4-phosphate getting transformed into 3-deoxy-D-arabino-heptulosonate-7-phosphate through a phospho-2-dehydro-3-deoxyheptonate aldolase. This is followed by a 3-dehydroquinate synthase converting the 3-deoxy-D-arabino-heptulosonate-7-phosphate into a 3-dehydroquinate which in turn is conveted to 3-dehydroshikimate through a 3-dehydroquinate dehydratase. At this point 3-dehydroshikimate can be turned into Shikimic acid through 2 different reactions involving Quinate/shikimate dehydrogenase and shikimate dehydrogenase 2. Shikimic acid is phosphorylated by Shikimate kinase 2 into shikimate 3-phosphate. Shikimate 3- phophate and a phosphoenolpyruvic acid are then joined through a 3-phosphoshikimate 1-carboxyvinyltransferase to produce a 5-enoylpyruvyl-shikimate 3-phosphate while releasing a phosphate. This in turn produces our final product Chorismate through a chorismate synthase.